Cardiolipin Biosynthesis CL(18:2(9Z,12Z)/16:0/22:5(7Z,10Z,13Z,16Z,19Z)/16:0) (SMP0029283, PW030160)

Organism: Homo sapiens
Category: Metabolic

Summary:
Cardiolipin (CL) is an important component of the inner mitochondrial membrane where it constitutes about 20% of the total lipid composition. It is essential for the optimal function of numerous enzymes that are involved in mitochondrial energy metabolism. (Wikipedia) Cardiolipin biosynthesis occurs mainly in the mitochondria, but there also exists an alternative synthesis route for CDP-diacylglycerol that takes place in the endoplasmic reticulum. This second route may supplement this pathway. All membrane-localized enzymes are coloured dark green in the image. First, dihydroxyacetone phosphate (or glycerone phosphate) from glycolysis is used by the cytosolic enzyme glycerol-3-phosphate dehydrogenase [NAD(+)] to synthesize sn-glycerol 3-phosphate. Second, the mitochondrial outer membrane enzyme glycerol-3-phosphate acyltransferase esterifies an acyl-group to the sn-1 position of sn-glycerol 3-phosphate to form 1-acyl-sn-glycerol 3-phosphate (lysophosphatidic acid or LPA). Third, the enzyme 1-acyl-sn-glycerol-3-phosphate acyltransferase converts LPA into phosphatidic acid (PA or 1,2-diacyl-sn-glycerol 3-phosphate) by esterifying an acyl-group to the sn-2 position of the glycerol backbone. PA is then transferred to the inner mitochondrial membrane to continue cardiolipin synthesis. Fourth, magnesium-dependent phosphatidate cytidylyltransferase catalyzes the conversion of PA into CDP-diacylglycerol. Fifth, CDP-diacylglycerol--glycerol-3-phosphate 3-phosphatidyltransferase synthesizes phosphatidylglycerophosphate (PGP). Sixth, phosphatidylglycerophosphatase and protein-tyrosine phosphatase dephosphorylates PGP to form phosphatidylglycerol (PG). Last, cardiolipin synthase catalyzes the synthesis of cardiolipin by transferring a phosphatidyl group from a second CDP-diacylglycerol to PG. It requires a divalent metal cation cofactor.

Proteins:
Phosphatidate cytidylyltransferase 2 (CDS2, O95674); Cardiolipin synthase (CRLS1, Q9UJA2); CDP-diacylglycerol--glycerol-3-phosphate 3-phosphatidyltransferase, mitochondrial (PGS1, Q32NB8); Glycerol-3-phosphate acyltransferase 1, mitochondrial (GPAM, Q9HCL2); Glycerol-3-phosphate dehydrogenase [NAD(+)], cytoplasmic (GPD1, P21695); Phosphatidylglycerophosphatase and protein-tyrosine phosphatase 1 (PTPMT1, Q8WUK0); 1-acyl-sn-glycerol-3-phosphate acyltransferase epsilon (AGPAT5, Q9NUQ2)

Metabolites:
CDP-DG(18:2(9Z,12Z)/16:0); CDP-DG(22:5(7Z,10Z,13Z,16Z,19Z)/16:0); CL(18:2(9Z,12Z)/16:0/22:5(7Z,10Z,13Z,16Z,19Z)/16:0); Coenzyme A; Cytidine monophosphate; Cytidine triphosphate; Dihydroxyacetone phosphate; Glycerol 3-phosphate; Hydrogen Ion; LPA(18:2(9Z,12Z)/0:0); Linoleoyl-CoA; NAD; NADH; PA(18:2(9Z,12Z)/16:0); PG(18:2(9Z,12Z)/16:0); PGP(18:2(9Z,12Z)/16:0); Palmityl-CoA; Phosphate; Pyrophosphate; Water

Reactions and transport:
1. NADH + Dihydroxyacetone phosphate + Hydrogen Ion => NAD + Glycerol 3-phosphate; catalysed by Glycerol-3-phosphate dehydrogenase [NAD(+)], cytoplasmic (GPD1)
2. Linoleoyl-CoA + Glycerol 3-phosphate => Coenzyme A + LPA(18:2(9Z,12Z)/0:0); catalysed by Glycerol-3-phosphate acyltransferase 1, mitochondrial (GPAM)
3. Palmityl-CoA + LPA(18:2(9Z,12Z)/0:0) => Coenzyme A + PA(18:2(9Z,12Z)/16:0); catalysed by 1-acyl-sn-glycerol-3-phosphate acyltransferase epsilon (AGPAT5)
4. Cytidine triphosphate + PA(18:2(9Z,12Z)/16:0) => CDP-DG(18:2(9Z,12Z)/16:0) + Pyrophosphate; catalysed by Phosphatidate cytidylyltransferase 2 (CDS2); EC 2.7.7.41
5. CDP-DG(18:2(9Z,12Z)/16:0) + Glycerol 3-phosphate => Cytidine monophosphate + PGP(18:2(9Z,12Z)/16:0); catalysed by CDP-diacylglycerol--glycerol-3-phosphate 3-phosphatidyltransferase, mitochondrial (PGS1); EC 2.7.8.5
6. Water + PGP(18:2(9Z,12Z)/16:0) => PG(18:2(9Z,12Z)/16:0) + Phosphate; catalysed by Phosphatidylglycerophosphatase and protein-tyrosine phosphatase 1 (PTPMT1)
7. PG(18:2(9Z,12Z)/16:0) + CDP-DG(22:5(7Z,10Z,13Z,16Z,19Z)/16:0) => Cytidine monophosphate + CL(18:2(9Z,12Z)/16:0/22:5(7Z,10Z,13Z,16Z,19Z)/16:0); catalysed by Cardiolipin synthase (CRLS1)

Linked pathways:
Glycolysis via Dihydroxyacetone phosphate

References:
PMID 16678169, PMID 21173190, PMID 22409430, PMID 18238778, PMID 16460752, PMID 24549054, PMID 7772607, PMID 14702039, PMID 17974005